Fatty acid biosynthesis in Helicobacter pylori oki128
Subsystem of 1382922.3 (emmamglass/Bacterial_Pathogens_GENRE_Database), a genome-scale metabolic model of Helicobacter pylori oki128. It holds 43 reactions and 11 genes.
The model file names no subsystems; reactions are grouped by the subsystem or pathway that their identifiers have in BiGG, VMH, KEGG or MetaCyc, so a group may be only a fragment of its pathway.
Identifiers like hpyd:HPOKI128_02660 are KEGG genes, often of other species, which seem to stand in for this genome's matching genes.

- R-3-hydroxypalmitoyl-acyl-carrierprotein- + NADP + 2 H+ <=> 3-oxohexadecanoyl-acp + NADPH in the cytosol. (3R)-3-Hydroxypalmitoyl-[acyl-carrier-protein]:NADP+ oxidoreductase (EC 1.1.1.100, 2.3.1.85, 2.3.1.86), encoded by hpyd:HPOKI128_02660 or pmx:PERMA_1399.
- Myristoyl-ACP + Malonyl-acyl-carrierprotein- <=> CO2 + 3-oxohexadecanoyl-acp + ACP in the cytosol. 3-oxoacyl-[acyl-carrier-protein] synthase (EC 2.3.1.179, 2.3.1.180, 2.3.1.41), encoded by hpyd:HPOKI128_02645.
- Butyryl-ACP + Malonyl-acyl-carrierprotein- <=> CO2 + 3-Oxohexanoyl-[acp] + ACP in the cytosol. 3-oxo-hexanoyl-[acyl-carrier protein] synthase (EC 2.3.1.179, 2.3.1.180, 2.3.1.41), encoded by hpyd:HPOKI128_02645.
- D-3-Hydroxyhexanoyl-[acp] + NADP <=> 3-Oxohexanoyl-[acp] + NADPH in the cytosol. 3-Hydroxyhexanoyl-[Acyl-Carrier Protein] Reductase (EC 1.1.1.100, 2.3.1.85, 2.3.1.86), encoded by hpyd:HPOKI128_02660 or pmx:PERMA_1399.
- Octanoyl-ACP + Malonyl-acyl-carrierprotein- <=> CO2 + 3-oxodecanoyl-acp + ACP in the cytosol. 3-oxo-decanoyl-[acyl-carrier protein] synthase (EC 2.3.1.179, 2.3.1.180, 2.3.1.41), encoded by hpyd:HPOKI128_02645.
- (R)-3-Hydroxydecanoyl-[acyl-carrier protein] + NADP <=> 3-oxodecanoyl-acp + NADPH + H+ in the cytosol. (3R)-3-Hydroxydecanoyl-[acyl-carrier-protein]:NADP+ oxidoreductase (EC 1.1.1.100, 2.3.1.85, 2.3.1.86), encoded by hpyd:HPOKI128_02660 or pmx:PERMA_1399.
- Dodecanoyl-ACP + Malonyl-acyl-carrierprotein- <=> CO2 + 3-oxotetradecanoyl-acp + ACP in the cytosol. Beta-Ketoacyl-Acp Synthetase (EC 2.3.1.179, 2.3.1.180, 2.3.1.41), encoded by hpyd:HPOKI128_02645.
- HMA + NADP <=> 3-oxotetradecanoyl-acp + NADPH in the cytosol. 3-Oxo-Meristoyl-[Acyl-Carrier Protein] Reductase (EC 1.1.1.100, 2.3.1.85, 2.3.1.86), encoded by hpyd:HPOKI128_02660 or pmx:PERMA_1399.
- Hexanoyl-ACP + H+ + Malonyl-acyl-carrierprotein- <=> CO2 + 3-oxooctanoyl-acp + ACP in the cytosol. 3-oxo-octanoyl-[acyl-carrier protein] synthase (EC 2.3.1.179, 2.3.1.180, 2.3.1.41), encoded by hpyd:HPOKI128_02645.
- (R)-3-Hydroxyoctanoyl-[acyl-carrier protein] + NADP <=> 3-oxooctanoyl-acp + NADPH + H+ in the cytosol. (3R)-3-Hydroxyoctanoyl-[acyl-carrier-protein]:NADP+ oxidoreductase (EC 1.1.1.100, 2.3.1.85, 2.3.1.86), encoded by hpyd:HPOKI128_02660 or pmx:PERMA_1399.
- Acetyl-ACP + Malonyl-acyl-carrierprotein- <=> CO2 + Acetoacetyl-ACP + ACP in the cytosol. Acetoacetyl-[Acyl-Carrier Protein] Synthase (EC 2.3.1.179, 2.3.1.180, 2.3.1.41), encoded by hpyd:HPOKI128_02645.
- (R)-3-Hydroxybutanoyl-[acyl-carrier protein] + NADP <=> Acetoacetyl-ACP + NADPH in the cytosol. (3R)-3-Hydroxybutanoyl-[acyl-carrier protein]:NADP+ oxidoreductase (EC 1.1.1.100, 2.3.1.85, 2.3.1.86), encoded by hpyd:HPOKI128_02660 or pmx:PERMA_1399.
- Decanoyl-ACP + Malonyl-acyl-carrierprotein- <=> CO2 + 3-oxododecanoyl-acp + ACP in the cytosol. 3-oxo-dodecanoyl-[acyl-carrier protein] synthase (EC 2.3.1.179, 2.3.1.180, 2.3.1.41), encoded by hpyd:HPOKI128_02645.
- D-3-Hydroxydodecanoyl-[acp] + NADP <=> 3-oxododecanoyl-acp + NADPH in the cytosol. 3-Oxo-Dodecanoyl-[Acyl-Carrier Protein] Reductase (EC 1.1.1.100, 2.3.1.85, 2.3.1.86), encoded by hpyd:HPOKI128_02660 or pmx:PERMA_1399.
- hexadecanoyl-acp + H+ + Malonyl-acyl-carrierprotein- <=> CO2 + ACP + 3-Oxostearoyl-[acp] in the cytosol. 3-Oxoacyl-[Acyl-Carrier-Protein] Synthase Homolog (EC 2.3.1.-, 2.3.1.179, 2.3.1.41), encoded by hpyd:HPOKI128_02645.
- H+ + Malonyl-CoA + ACP <=> CoA + Malonyl-acyl-carrierprotein- in the cytosol. FabD (EC 2.3.1.39, 2.3.1.85, 2.3.1.86), encoded by hpyd:HPOKI128_00530.
- 3-Oxostearoyl-[acp] + NADPH + H+ <=> 3-Hydroxystearoyl-[acp] + NADP in the cytosol. 3-oxoacyl-[acyl-carrier-protein] reductase (EC 1.1.1.100), encoded by hpyd:HPOKI128_02660 or pmx:PERMA_1399.
- 3-Hydroxystearoyl-[acp] <=> (2E)-Octadecenoyl-[acp] + H2O in the cytosol. 3-Hydroxyacyl-Thioester Dehydratase (EC 4.2.1.-), encoded by hpyd:HPOKI128_07045.
- Stearoyl-[acyl-carrier protein] + NAD <=> NADH + H+ + (2E)-Octadecenoyl-[acp] in the cytosol. Trans-Octadec-2-Enoyl-[Acyl-Carrier-Protein] Reductase (EC 1.3.1.-, 1.3.1.9), encoded by hpyd:HPOKI128_01070.
- ATP + Acetyl-CoA + H2CO3 => Malonyl-CoA + ADP + Phosphate + H+ in the cytosol. ACCOACr (EC 6.4.1.2), encoded by hpyd:HPOKI128_04570 or hps:HPSH_04090 or hpyd:HPOKI128_05105 or hpyd:HPOKI128_05100.
- Palmitate + ATP + CoA => Palmitoyl-CoA + PPi + AMP + H+ in the cytosol. Acyl-Coenzyme A Ligase (EC 6.2.1.3), encoded by ful:C4N20_00865.
- (R)-3-Hydroxyoctanoyl-[acyl-carrier protein] <=> (2E)-Octenoyl-[acp] + H2O in the cytosol. Fatty-Acid Synthase (EC 2.3.1.85, 2.3.1.86, 4.2.1.58), encoded by hpyd:HPOKI128_07045.
- NADPH + H+ + (2E)-Octenoyl-[acp] <=> NADP + Octanoyl-ACP in the cytosol. Enoyl-[Acyl-Carrier-Protein] Reductase (Nadph) (N-C8:0) (EC 1.3.1.10, 1.3.1.39, 2.3.1.85), encoded by hpyd:HPOKI128_01070.
- NAD + Octanoyl-ACP <=> NADH + H+ + (2E)-Octenoyl-[acp] in the cytosol. Trans Oct-2-Enoyl-[Acp] Reductase (EC 1.3.1.9, 2.3.1.86), encoded by hpyd:HPOKI128_01070.
- D-3-Hydroxyhexanoyl-[acp] <=> (2E)-Hexenoyl-[acp] + H2O in the cytosol. Fatty-Acid Synthase (EC 2.3.1.85, 2.3.1.86, 4.2.1.58), encoded by hpyd:HPOKI128_07045.
- NADPH + H+ + (2E)-Hexenoyl-[acp] <=> NADP + Hexanoyl-ACP in the cytosol. Enoyl-[Acyl-Carrier-Protein] Reductase (Nadph) (N-C6:0) (EC 1.3.1.10, 1.3.1.39, 2.3.1.85), encoded by hpyd:HPOKI128_01070.
- NAD + Hexanoyl-ACP <=> NADH + H+ + (2E)-Hexenoyl-[acp] in the cytosol. Trans Hex-2-Enoyl-[Acp]-Reductase (EC 1.3.1.9, 2.3.1.86), encoded by hpyd:HPOKI128_01070.
- (R)-3-Hydroxydecanoyl-[acyl-carrier protein] <=> (2E)-Decenoyl-[acp] + H2O + H+ in the cytosol. Fatty-Acid Synthase (EC 2.3.1.85, 2.3.1.86, 4.2.1.58), encoded by hpyd:HPOKI128_07045.
- NAD + Decanoyl-ACP <=> NADH + 2 H+ + (2E)-Decenoyl-[acp] in the cytosol. 2enoyl-acp reductase (c10:0) (EC 1.3.1.9, 2.3.1.86), encoded by hpyd:HPOKI128_01070.
- NADPH + 2 H+ + (2E)-Decenoyl-[acp] <=> NADP + Decanoyl-ACP in the cytosol. Enoyl-[Acyl-Carrier-Protein] Reductase (Nadph) (N-C10:0) (EC 1.3.1.10, 2.3.1.85), encoded by hpyd:HPOKI128_01070.
- (R)-3-Hydroxybutanoyl-[acyl-carrier protein] <=> But-2-enoyl-[acyl-carrier protein] + H2O in the cytosol. Crotonoyl-[Acyl-Carrier-Protein] Hydratase (EC 4.2.1.58), encoded by hpyd:HPOKI128_07045.
- NAD + Butyryl-ACP <=> NADH + 2 H+ + But-2-enoyl-[acyl-carrier protein] in the cytosol. 2enoyl-acp reductase (c4:0) (EC 1.3.1.9, 2.3.1.86), encoded by hpyd:HPOKI128_01070.
- NADPH + 2 H+ + But-2-enoyl-[acyl-carrier protein] <=> NADP + Butyryl-ACP in the cytosol. Enoyl-[Acyl-Carrier-Protein] Reductase (Nadph) (N-C4:0) (EC 1.3.1.10), encoded by hpyd:HPOKI128_01070.
- D-3-Hydroxydodecanoyl-[acp] <=> (2E)-Dodecenoyl-[acp] + H2O in the cytosol. Fatty-Acid Synthase (EC 2.3.1.85, 2.3.1.86, 4.2.1.58), encoded by hpyd:HPOKI128_07045.
- NAD + Dodecanoyl-ACP <=> NADH + 2 H+ + (2E)-Dodecenoyl-[acp] in the cytosol. Trans Dodec-2-Enoyl-[Acp] Reductase (EC 1.3.1.9, 2.3.1.86), encoded by hpyd:HPOKI128_01070.
- NADPH + 2 H+ + (2E)-Dodecenoyl-[acp] <=> NADP + Dodecanoyl-ACP in the cytosol. Enoyl-[Acyl-Carrier-Protein] Reductase (Nadph) (N-C12:0) (EC 1.3.1.10, 1.3.1.39, 2.3.1.85), encoded by hpyd:HPOKI128_01070.
- HMA <=> (2E)-Tetradecenoyl-[acp] + H2O in the cytosol. Fatty-Acid Synthase (EC 2.3.1.85, 2.3.1.86, 4.2.1.59), encoded by hpyd:HPOKI128_07045.
- NAD + Myristoyl-ACP <=> NADH + 2 H+ + (2E)-Tetradecenoyl-[acp] in the cytosol. C-acyltransferase(decarboxylating, oxoacyl- and enoyl-reducing) (EC 1.3.1.9, 2.3.1.86), encoded by hpyd:HPOKI128_01070.
- NADP + Myristoyl-ACP <=> NADPH + 2 H+ + (2E)-Tetradecenoyl-[acp] in the cytosol. C-acyltransferase(decarboxylating, oxoacyl- and enoyl-reducing and (EC 1.3.1.10, 2.3.1.85), encoded by hpyd:HPOKI128_01070.
- 2 H+ + R-3-hydroxypalmitoyl-acyl-carrierprotein- <=> (2E)-Hexadecenoyl-[acp] + H2O in the cytosol. Fatty-Acid Synthase (EC 2.3.1.85, 2.3.1.86, 4.2.1.61), encoded by hpyd:HPOKI128_07045.
- NADPH + H+ + (2E)-Hexadecenoyl-[acp] <=> NADP + hexadecanoyl-acp in the cytosol. Hexadecanoyl-[Acyl-Carrier Protein:Malonyl-Coa (EC 1.3.1.10, 2.3.1.85), encoded by hpyd:HPOKI128_01070.
- NAD + hexadecanoyl-acp <=> NADH + H+ + (2E)-Hexadecenoyl-[acp] in the cytosol. 2enoyl-acp reductase (c16:0) (EC 1.3.1.9, 2.3.1.86), encoded by hpyd:HPOKI128_01070.
- Stearoyl-[acyl-carrier protein] + O2 + AH2 <=> Octadecenoyl-ACP + 2 H2O + A in the cytosol. Acyl-[acyl-carrier-protein],hydrogen-donor:oxygen oxidoreductase (EC 1.14.19.2), no gene assigned.